# De Novo Triacylglycerol Biosynthesis TG(15:0/18:1(9Z)/22:5(4Z,7Z,10Z,13Z,16Z)) (SMP0017194, PW018069)

Organism: Homo sapiens
Category: Metabolic

## Summary
A triglyceride (TG, triacylglycerol, TAG, or triacylglyceride) is an ester derived from glycerol and three fatty acids. Triglycerides are the main constituents of body fat in humans and other animals, as well as vegetable fat. They are also present in the blood to enable the bidirectional transference of adipose fat and blood glucose from the liver, and are a major component of human skin oils. (Wikipedia) De novo biosynthesis of triglycerides is also known as the phosphatidic acid pathway, and it is mainly associated with the liver and adipose tissue. All membrane-localized enzymes are coloured dark green in the image. First, dihydroxyacetone phosphate (or glycerone phosphate) from glycolysis is used by the cytosolic enzyme glycerol-3-phosphate dehydrogenase [NAD(+)] to synthesize sn-glycerol 3-phosphate. Second, the mitochondrial outer membrane enzyme glycerol-3-phosphate acyltransferase esterifies an acyl-group to the sn-1 position of sn-glycerol 3-phosphate to form 1-acyl-sn-glycerol 3-phosphate (lysophosphatidic acid or LPA). The next three steps are localized to the endoplasmic reticulum membrane. The enzyme 1-acyl-sn-glycerol-3-phosphate acyltransferase converts LPA into phosphatidic acid (1,2-diacyl-sn-glycerol 3-phosphate) by esterifying an acyl-group to the sn-2 position of the glycerol backbone. Next, magnesium-dependent phosphatidate phosphatase catalyzes the conversion of phosphatidic acid into diacylglycerol. Last, the enzyme diacylglycerol O-acyltransferase synthesizes triacylglycerol from diacylglycerol and a fatty acyl-CoA.

## Proteins
Glycerol-3-phosphate acyltransferase 1, mitochondrial (GPAM, Q9HCL2); Glycerol-3-phosphate dehydrogenase [NAD(+)], cytoplasmic (GPD1, P21695); 1-acyl-sn-glycerol-3-phosphate acyltransferase alpha (AGPAT1, Q99943); Diacylglycerol O-acyltransferase 1 (DGAT1, O75907); Phosphatidate phosphatase LPIN1 (LPIN1, Q14693)

## Metabolites
Coenzyme A; DG(15:0/18:1(9Z)/0:0); Dihydroxyacetone phosphate; Glycerol 3-phosphate; Hydrogen Ion; LPA(15:0/0:0); NAD; NADH; Oleoyl-CoA; Osbondoyl-CoA; PA(15:0/18:1(9Z)); Pentadecanoyl-CoA; Phosphate; TG(15:0/18:1(9Z)/22:5(4Z,7Z,10Z,13Z,16Z)); Water

## Reactions
1. NADH + Dihydroxyacetone phosphate + Hydrogen Ion => NAD + Glycerol 3-phosphate; catalyst: Glycerol-3-phosphate dehydrogenase [NAD(+)], cytoplasmic (GPD1)
2. Pentadecanoyl-CoA + Glycerol 3-phosphate => Coenzyme A + LPA(15:0/0:0); catalyst: Glycerol-3-phosphate acyltransferase 1, mitochondrial (GPAM)
3. Oleoyl-CoA + LPA(15:0/0:0) => Coenzyme A + PA(15:0/18:1(9Z)); catalyst: 1-acyl-sn-glycerol-3-phosphate acyltransferase alpha (AGPAT1)
4. Water + PA(15:0/18:1(9Z)) => DG(15:0/18:1(9Z)/0:0) + Phosphate; catalyst: Phosphatidate phosphatase LPIN1 (LPIN1)
5. DG(15:0/18:1(9Z)/0:0) + Osbondoyl-CoA => Coenzyme A + TG(15:0/18:1(9Z)/22:5(4Z,7Z,10Z,13Z,16Z)); catalyst: Diacylglycerol O-acyltransferase 1 (DGAT1)

## Linked pathways
Glycolysis via Dihydroxyacetone phosphate

## References
PMID 18238778, PMID 21873652, PMID 16214399, PMID 8944226, PMID 24549054, PMID 7772607, PMID 14702039, PMID 17974005